AGORA2 Streptococcus pneumoniae 2061376: Glutathione metabolism
Organism: Streptococcus pneumoniae 2061376
5 reactions and 3 genes.

1. Alanyl Aminopeptidase (Cys-Gly), EC 3.4.11.1, 3.4.11.2, 3.4.11.23, 3.4.13.-, 3.4.13.18
   L-cysteinylglycine + H2O -> L-cysteine + Glycine  (cytosol)
   Genes: AMCSP01_RS08500 or AMCSP01_RS04490
   Rhea 28786; KEGG R00899; MetaNetX MNXR95828

2. Gamma-Glutamylcysteine Synthetase, EC 6.3.2.2
   ATP + L-cysteine + L-glutamate -> ADP + gamma-L-Glutamyl-L-cysteine + H+ + phosphate  (cytosol)
   Rhea 13288; KEGG R00894; MetaNetX MNXR100074

3. Glutathione Synthetase, EC 6.3.2.3
   ATP + gamma-L-Glutamyl-L-cysteine + Glycine -> ADP + Reduced glutathione + H+ + phosphate  (cytosol)
   Rhea 13560; KEGG R00497; MetaNetX MNXR100450

4. glutathione disulfide reductase, EC 1.8.1.7
   2 Reduced glutathione + NADP+ <-> Oxidized glutathione + H+ + NADPH  (cytosol)
   Genes: AMCSP01_RS07115
   MetaNetX MNXR2826

5. Gamma-glutamyltransferase, EC 2.3.2.2
   L-cysteinylglycine + L-glutamate -> Reduced glutathione + H2O  (cytosol)
   MetaNetX MNXR31648